# Galactose metabolism - Lactococcus lactis subsp. lactis IO-1
KEGG pathway lls00052
Organism: Lactococcus lactis subsp. lactis IO-1 (Prokaryotes > Bacteria > Bacilli > Lactococcus)
Genes are placed on KEGG's reference pathway by orthology. The organism may not use every step.
Class: Metabolism > Carbohydrate metabolism

Galactose degradation, Leloir pathway, galactose => alpha-D-glucose-1P (module M00632, complete in this genome):
(1) D-Galactose <=> alpha-D-Galactose (R10619, EC 5.1.3.3). Catalysed by aldose 1-epimerase: xylM (lilo_1427), galM (lilo_1972).
(2) alpha-D-Galactose => alpha-D-Galactose 1-phosphate. ATP + alpha-D-Galactose <=> ADP + alpha-D-Galactose 1-phosphate (R01092, EC 2.7.1.6). Catalysed by galactokinase: galK (lilo_1971).
(3) alpha-D-Galactose 1-phosphate + UDP-glucose <=> UDP-alpha-D-galactose + D-Glucose 1-phosphate. UDP-glucose + alpha-D-Galactose 1-phosphate <=> D-Glucose 1-phosphate + UDP-alpha-D-galactose (R00955, EC 2.7.7.12). Catalysed by UDPglucose--hexose-1-phosphate uridylyltransferase: galT (lilo_1970).
(4) UDP-alpha-D-galactose <=> UDP-glucose. UDP-glucose <=> UDP-alpha-D-galactose (R00291, EC 5.1.3.2). Catalysed by UDP-glucose 4-epimerase: galE (lilo_1969).

Further reactions:
* UDP-alpha-D-galactose <=> UDP-alpha-D-galactofuranose (R00505, EC 5.4.99.9). Catalysed by UDP-galactopyranose mutase: lilo_0177.
* D-Tagatose 6-phosphate <=> D-Tagatose 1,6-bisphosphate. D-Tagatose 6-phosphate + ATP <=> D-Tagatose 1,6-bisphosphate + ADP (R03236, EC 2.7.1.11). Catalysed by 6-phosphofructokinase 1: pfk (lilo_1307).
* D-Tagatose 6-phosphate <=> D-Tagatose 1,6-bisphosphate. CTP + D-Tagatose 6-phosphate <=> CDP + D-Tagatose 1,6-bisphosphate (R03237, EC 2.7.1.11). Catalysed by 6-phosphofructokinase 1: pfk.
* D-Tagatose 6-phosphate <=> D-Tagatose 1,6-bisphosphate. UTP + D-Tagatose 6-phosphate <=> UDP + D-Tagatose 1,6-bisphosphate (R03238, EC 2.7.1.11). Catalysed by 6-phosphofructokinase 1: pfk.
* D-Tagatose 6-phosphate <=> D-Tagatose 1,6-bisphosphate. ITP + D-Tagatose 6-phosphate <=> IDP + D-Tagatose 1,6-bisphosphate (R03239, EC 2.7.1.11). Catalysed by 6-phosphofructokinase 1: pfk.
* alpha-D-Glucose <=> alpha-D-Glucose 6-phosphate. ATP + alpha-D-Glucose <=> ADP + alpha-D-Glucose 6-phosphate (R01786, EC 2.7.1.2). Catalysed by glucokinase: glk (lilo_2014).
* Sucrose => D-Glucose + D-Fructose. Sucrose + H2O <=> D-Fructose + D-Glucose (R00801, EC 3.2.1.20, 3.2.1.26). Catalysed by alpha-glucosidase: agl (lilo_1657), apu (lilo_0634); beta-fructofuranosidase: scrB (lilo_0572).
* Raffinose => Melibiose. Raffinose + H2O <=> Melibiose + D-Fructose (R02410, EC 3.2.1.26). Catalysed by beta-fructofuranosidase: scrB.
* Stachyose => D-Gal alpha 1->6D-Gal alpha 1->6D-Glucose. Stachyose + H2O <=> D-Gal alpha 1->6D-Gal alpha 1->6D-Glucose + D-Fructose (R03635, EC 3.2.1.26). Catalysed by beta-fructofuranosidase: scrB.
* D-Glucose 1-phosphate <=> UDP-glucose. UTP + D-Glucose 1-phosphate <=> Diphosphate + UDP-glucose (R00289, EC 2.7.7.9). Catalysed by UTP--glucose-1-phosphate uridylyltransferase: hasC (lilo_1313).

Modules complete in this genome:
* Galactose degradation, Leloir pathway, galactose => alpha-D-glucose-1P (M00632)
* UDP-Gal biosynthesis, Gal => UDP-Gal (M00554)
* UDP-Galf biosynthesis, UDP-Glc => UDP-Galf (M01004)
